Homologous recombination - Bordetella bronchiseptica MO149
KEGG pathway bbm03440
Organism: Bordetella bronchiseptica MO149 (Prokaryotes > Bacteria > Betaproteobacteria > Bordetella)
Derived from the reference map by orthology, which does not show that the pathway is active here.
Class: Genetic Information Processing > Replication and repair

Homologous recombination (HR) is essential for the accurate repair of DNA double-strand breaks (DSBs), potentially lethal lesions. HR takes place in the late S-G2 phase of the cell cycle and involves the generation of a single-stranded region of DNA, followed by strand invasion, formation of a Holliday junction, DNA synthesis using the intact strand as a template, branch migration and resolution. It is investigated that RecA/Rad51 family proteins play a central role. The breast cancer susceptibility protein Brca2 and the RecQ helicase BLM (Bloom syndrome mutated) are tumor suppressors that maintain genome integrity, at least in part, through HR.

## Genes
* recJ (BN115_2800): single-stranded-DNA-specific exonuclease [K07462; EC 3.1.-.-]
* ssb (BN115_0075): single-strand binding protein [K03111]
* BN115_3416: hypothetical protein [K03584]
* recR (BN115_1399): recombination protein RecR [K06187]
* recA (BN115_2960): RecA protein [K03553]
* polA (BN115_1912): DNA polymerase I [K02335; EC 2.7.7.7]
* ruvA (BN115_3692): holliday junction DNA helicase [K03550]
* ruvB (BN115_3695): holliday junction DNA helicase [K03551; EC 5.6.2.4]
* ruvC (BN115_3691): crossover junction endodeoxyribonuclease [K01159; EC 3.1.21.10]
* recG (BN115_2205): ATP-dependent DNA helicase [K03655; EC 5.6.2.4]
* dnaE (BN115_3188): DNA polymerase III alpha subunit [K02337; EC 2.7.7.7]
* dnaN (BN115_4644): DNA polymerase iii, beta chain [K02338; EC 2.7.7.7]
* dnazX (BN115_1397): DNA polymerase III subunit Tau [K02343; EC 2.7.7.7]
* holA (BN115_1772): putative DNA polymerase III, delta subunit [K02340; EC 2.7.7.7]
* holB (BN115_2485): DNA polymerase III, delta' subunit [K02341; EC 2.7.7.7]
* dnaQ (BN115_3957): DNA polymerase III, epsilon chain [K02342; EC 2.7.7.7]
* BN115_1753: putative exonuclease [K02342; EC 2.7.7.7]
* BN115_3409: conserved hypothetical protein [K02339; EC 2.7.7.7]
* BN115_4277: putative primosomal protein [K04066; EC 5.6.2.4]
* priB (BN115_3122): primosomal replication protein n [K02686]
